Achromobacter xylosoxidans GCA_001298935.1 (cristalzucsd/Achromobacter_xylosoxidans): Citric Acid Cycle
Organism: Achromobacter xylosoxidans
9 reactions and 22 genes.
The model file names no subsystems; reactions are grouped by the subsystem or pathway that their identifiers have in BiGG, VMH, KEGG or MetaCyc, so a group may be only a fragment of its pathway.

- Fumarate + 2-Demethylmenaquinol 8 -> 2-Demethylmenaquinone 8 + Succinate in the cytoplasm. Fumarate reductase (EC 1.3.99.1), encoded by G_CUJ67354__46__1 [CUJ67354.1] or G_CUJ32012__46__1 [CUJ32012.1] or G_CUJ32012__46__1 [CUJ32012.1]. MetaNetX MNXR99639.
- ATP + Succinate + CoA <-> ADP + Phosphate + Succinyl-CoA in the cytoplasm. Succinyl-CoA synthetase (ADP-forming) (EC 6.2.1.5), encoded by G_CUI28328__46__1 [CUI28328.1] and G_CUI28311__46__1 [CUI28311.1]. Rhea 17664, 17663; KEGG R00405; MetaNetX MNXR104635.
- Fumarate + H2O <-> L-Malate in the cytoplasm. Fumarase (EC 4.2.1.2), encoded by G_CUI49404__46__1 [CUI49404.1] or G_CUI49404__46__1 [CUI49404.1] or G_CUI49404__46__1 [CUI49404.1]. Rhea 12463, 12461; KEGG R01082; MetaNetX MNXR99705.
- NAD+ + L-Malate <-> H+ + Oxaloacetate + NADH in the cytoplasm. Malate dehydrogenase (EC 1.1.1.37, 1.1.1.299), encoded by G_CUJ61123__46__1 [CUJ61123.1] or G_CUI33685__46__1 [CUI33685.1] or G_CUJ64858__46__1 [CUJ64858.1] or G_CUJ05691__46__1 [CUJ05691.1]. Rhea 21432, 21433; KEGG R00342; MetaNetX MNXR101439.
- Acetyl-CoA + H2O + Oxaloacetate -> H+ + Citrate + CoA in the cytoplasm. Citrate synthase (EC 2.3.3.16, 2.3.3.1, 2.3.3.3), encoded by G_CUI33491__46__1 [CUI33491.1]. Rhea 16847, 16846; KEGG R00351; MetaNetX MNXR96920.
- Citrate <-> H2O + Cis-Aconitate in the cytoplasm. Aconitase (half-reaction A, Citrate hydro-lyase) (EC 4.2.1.3), encoded by G_CUJ12442__46__1 [CUJ12442.1] or G_CUJ42068__46__1 [CUJ42068.1] or G_CUI82125__46__1 [CUI82125.1]. Rhea 10230, 10229; KEGG R01325; MetaNetX MNXR95386.
- H2O + Cis-Aconitate <-> Isocitrate in the cytoplasm. Aconitase (half-reaction B, Isocitrate hydro-lyase) (EC 4.2.1.3), encoded by G_CUJ12442__46__1 [CUJ12442.1] or G_CUJ42068__46__1 [CUJ42068.1] or G_CUI82125__46__1 [CUI82125.1]. Rhea 22145, 22144; KEGG R01900; MetaNetX MNXR95387.
- NADP+ + Isocitrate <-> 2-Oxoglutarate + NADPH + CO2 in the cytoplasm. Isocitrate dehydrogenase (NADP) (EC 1.1.1.42), encoded by G_CUI63196__46__1 [CUI63196.1] or G_CUI44296__46__1 [CUI44296.1]. Rhea 19629, 19630; KEGG R00267; MetaNetX MNXR100781.
- 2-Oxoglutarate + NAD+ + CoA -> NADH + CO2 + Succinyl-CoA in the cytoplasm. 2-Oxogluterate dehydrogenase (EC 1.2.1.52, 2.3.1.61, 1.8.1.4, 1.2.4.2), encoded by G_CUI33205__46__1 [CUI33205.1] or G_CUI33178__46__1 [CUI33178.1] or (G_CUI33152__46__1 [CUI33152.1] and G_CUJ27714__46__1 [CUJ27714.1] and G_CUJ28791__46__1 [CUJ28791.1] and G_CUI71610__46__1 [CUI71610.1] and G_CUJ31317__46__1 [CUJ31317.1]). Rhea 27789, 27788; KEGG R08549; MetaNetX MNXR95655.

Genes: G_CUI33491__46__1, G_CUI63196__46__1, G_CUI44296__46__1, G_CUJ67354__46__1, G_CUJ32012__46__1, G_CUJ61123__46__1, G_CUI33685__46__1, G_CUJ64858__46__1, G_CUJ05691__46__1, G_CUI49404__46__1, G_CUI33205__46__1, G_CUI33178__46__1, G_CUI33152__46__1, G_CUJ27714__46__1, G_CUJ28791__46__1, G_CUI71610__46__1, G_CUJ31317__46__1, G_CUI28328__46__1, G_CUI28311__46__1, G_CUJ12442__46__1, G_CUJ42068__46__1, G_CUI82125__46__1